Pathway: beta-Lactam resistance - Cupriavidus necator H16
KEGG pathway reh01501
Organism: Cupriavidus necator H16 (Prokaryotes > Bacteria > Betaproteobacteria > Cupriavidus)
Derived from the reference map by orthology, which does not show that the pathway is active here.
Class: Human Diseases > Drug resistance: antimicrobial

Interactions and regulation (reference wiring, genes placed by orthology):
ampC1 inhibits beta-Lactam antibiotics.
beta-Lactam antibiotics inhibits h16_A3441 group (h16_A3441, h16_B1965, h16_B2027, h16_B2148), ftsI2, ftsI1 and the complex of acrB5 group (acrB5, acrB6, acrB7b, acrB11) + acrA5/acrA6/h16_A3729 + acrC5 group (acrC5, rtxM, acrC1, h16_A2296, h16_A2688, acrC6, h16_A3731, h16_B0787, h16_B1620).
beta-Lactam antibiotics indirectly activates h16_A0218.
h16_A0218 indirectly activates h16_A2550.
h16_B1495 inhibits beta-Lactam antibiotics.

Genes:
h16_A2550 (H16_A2550): Beta-glucosidase-related glycosidase [K01207; EC 3.2.1.52]
ampC1 (H16_B1301): Beta-lactamase class C [K01467; EC 3.5.2.6]
acrA5 (H16_A2875): membrane fusion protein, multidrug efflux system [K03585]
acrA6 (H16_A3357): membrane fusion protein, multidrug efflux system [K03585]
h16_A3729 (H16_A3729): membrane fusion protein, multidrug efflux system [K03585]
ftsI1 (H16_A3279): peptidoglycan glycosyltransferase [K03587; EC 3.4.16.4]
h16_A3441 (H16_A3441): periplasmic multimodular transpeptidase/transglycosylase [K05366; EC 2.4.99.28, 3.4.16.4]
h16_B1965 (H16_B1965): periplasmic multimodular transpeptidase/transglycosylase [K05366; EC 2.4.99.28, 3.4.16.4]
h16_B2027 (H16_B2027): membrane carboxypeptidase (penicillin-binding protein) [K05366; EC 2.4.99.28, 3.4.16.4]
h16_B2148 (H16_B2148): membrane carboxypeptidase [K05366; EC 2.4.99.28, 3.4.16.4]
ftsI2 (H16_A0116): cell elongation specific D,D-transpeptidase [K05515; EC 3.4.16.4]
h16_A0218 (H16_A0218): MFS transporter, PAT family, beta-lactamase induction signal transducer AmpG [K08218]
acrC5 (H16_A2879): outer membrane protein [K12340]
rtxM (H16_B2310): outer membrane protein [K12340]
h16_B1495 (H16_B1495): Beta-lactamase LCR-1 precursor [K17838; EC 3.5.2.6]
acrB11 (H16_A3604): multidrug efflux pump [K18095]
acrB5 (H16_A2876): multidrug efflux pump [K18138]
acrB6 (H16_A3356): multidrug efflux pump [K18138]
acrB7b (H16_A3730): multidrug efflux pump [K18138]
acrC1 (H16_A0581): outer membrane protein, multidrug efflux system [K18139]
h16_A2296 (H16_A2296): outer membrane protein, multidrug efflux system [K18139]
h16_A2688 (H16_A2688): outer membrane protein, multidrug efflux system [K18139]
acrC6 (H16_A3355): outer membrane protein, multidrug efflux system [K18139]
h16_A3731 (H16_A3731): outer membrane protein, multidrug efflux system [K18139]
h16_B0787 (H16_B0787): outer membrane protein, multidrug efflux system [K18139]
h16_B1620 (H16_B1620): outer membrane protein, multidrug efflux system [K18139]
